A KEGG organism pathway
Organism: Lactobacillus delbrueckii subsp. bulgaricus ATCC 11842 (Prokaryotes > Bacteria > Bacilli > Lactobacillus)
The steps and any description are KEGG's general ones. This genome's genes are matched to them by orthology.

[Reactions]
  L-Aspartate => L-Asparagine. ATP + L-Aspartate + Ammonia <=> AMP + Diphosphate + L-Asparagine (R00483, EC 6.3.1.1). Catalysed by aspartate--ammonia ligase: asnA (Ldb1194).
  L-Asparagine => L-Aspartate. L-Asparagine + H2O <=> L-Aspartate + Ammonia (R00485, EC 3.5.1.1). Catalysed by L-asparaginase: ansA (Ldb0315).

Name of this pathway: Cyanoamino acid metabolism - Lactobacillus delbrueckii subsp. bulgaricus ATCC 11842
KEGG pathway ldb00460
Class: Metabolism > Metabolism of other amino acids
